Ubiquinone and other terpenoid-quinone biosynthesis in Streptococcus sanguinis ATCC 49296
Subsystem of AGORA2 Streptococcus sanguinis ATCC 49296, a genome-scale metabolic model of Streptococcus sanguinis ATCC 49296, version 2.01. It holds 10 reactions and 1 gene.

1. S-adenosylmethione:2-demthylmenaquinone methyltransferase (menaquinone 8) (AMMQT8r)
   2-Demethylmenaquinone 8 + S-Adenosyl-L-methionine ⇌ S-Adenosyl-L-homocysteine + H+ + Menaquinone 8  (cytosol)
   Genes: 888049.3.1618.peg

2. Chorismate pyruvate lyase (CHRPL), EC 4.1.3.40
   chorismate → 4-hydroxybenzoate + Pyruvate  (cytosol)

3. Hydroxybenzoate octaprenyltransferase (HBZOPT), EC 2.5.1.39
   4-hydroxybenzoate + all-trans-Octaprenyl diphosphate → 3-Octaprenyl-4-hydroxybenzoate + Diphosphate  (cytosol)

4. Octaprenyl-hydroxybenzoate decarboxylase (OPHBDC), EC 4.1.1.-
   3-Octaprenyl-4-hydroxybenzoate + H+ → 2-Octaprenylphenol + CO2  (cytosol)

5. 2-Octaprenylphenol hydroxylase (anaerobic) (OPHHX3)
   2-Octaprenylphenol + 2 ATP + 3 H2O + NAD+ → 2-Octaprenyl-6-hydroxyphenol + 2 ADP + 3 H+ + NADH + 2 phosphate  (cytosol)

6. 2-octaprenyl-6-hydroxyphenol methylase (OHPHM), EC 2.1.1.222, 2.1.1.64
   2-Octaprenyl-6-hydroxyphenol + S-Adenosyl-L-methionine → 2-Octaprenyl-6-methoxyphenol + S-Adenosyl-L-homocysteine + H+  (cytosol)

7. 2-octaprenyl-6-methoxyphenol hydroxylase (anaerobic) (OMPHHX3), EC 1.14.13.-
   2-Octaprenyl-6-methoxyphenol + 2 ATP + 3 H2O + NAD+ → 2-Octaprenyl-6-methoxy-1,4-benzoquinol + 2 ADP + 3 H+ + NADH + 2 phosphate  (cytosol)

8. 2-Octaprenyl-6-methoxy-benzoquinol methylase (OMBZLM), EC 2.1.1.201
   2-Octaprenyl-6-methoxy-1,4-benzoquinol + S-Adenosyl-L-methionine → 2-Octaprenyl-3-methyl-6-methoxy- 1,4-benzoquinol + S-Adenosyl-L-homocysteine + H+  (cytosol)

9. 2-Octaprenyl-3-methyl-6-methoxy-1,4-benzoquinol hydroxylase (anaerobic) (OMMBLHX3), EC 1.14.13.-
   2-Octaprenyl-3-methyl-6-methoxy- 1,4-benzoquinol + 2 ATP + 3 H2O + NAD+ → 2-Octaprenyl-3-methyl-5-hydroxy-6-methoxy-1,4-benzoquinol + 2 ADP + 3 H+ + NADH + 2 phosphate  (cytosol)

10. 3-Dimethylubiquinonol 3-methyltransferase (DMQMT), EC 2.1.1.64
   2-Octaprenyl-3-methyl-5-hydroxy-6-methoxy-1,4-benzoquinol + S-Adenosyl-L-methionine → S-Adenosyl-L-homocysteine + H+ + Ubiquinol-8  (cytosol)